Organism: Bos taurus
Category: Metabolic

Steps:
1. NADH + Dihydroxyacetone phosphate + Hydrogen Ion => NAD + Glycerol 3-phosphate; catalyst: Glycerol-3-phosphate dehydrogenase [NAD(+)], cytoplasmic (GPD1)
2. Octanoyl-CoA + Glycerol 3-phosphate => Coenzyme A + LPA(8:0/0:0); catalyst: Dihydroxyacetone phosphate acyltransferase (GNPAT)
3. Transport: LPA(8:0/0:0) [Mitochondrial Outer Membrane] => LPA(8:0/0:0) [Endoplasmic Reticulum Membrane]
4. LPA(8:0/0:0) + Tetradecanoyl-CoA => Coenzyme A + PA(8:0/14:0); catalyst: 1-acyl-sn-glycerol-3-phosphate acyltransferase alpha (AGPAT1)
5. Water + PA(8:0/14:0) => DG(8:0/14:0/0:0) + Phosphate; catalyst: Lipin 1 (LPIN1)
6. Isododecanoyl-CoA + DG(8:0/14:0/0:0) => Coenzyme A + TG(8:0/14:0/i-12:0); catalyst: Diacylglycerol O-acyltransferase 1 (DGAT1)

Linked pathways:
Glycolysis via Dihydroxyacetone phosphate

Proteins:
Glycerol-3-phosphate dehydrogenase [NAD(+)], cytoplasmic (GPD1, Q5EA88); Dihydroxyacetone phosphate acyltransferase (GNPAT, A4IF87); Lipin 1 (LPIN1, E1BPE8); Diacylglycerol O-acyltransferase 1 (DGAT1, Q8MK44); 1-acyl-sn-glycerol-3-phosphate acyltransferase alpha (AGPAT1, Q95JH2)

Metabolites:
Coenzyme A; DG(8:0/14:0/0:0); Dihydroxyacetone phosphate; Glycerol 3-phosphate; Hydrogen Ion; Isododecanoyl-CoA; LPA(8:0/0:0); NAD; NADH; Octanoyl-CoA; PA(8:0/14:0); Phosphate; TG(8:0/14:0/i-12:0); Tetradecanoyl-CoA; Water

Summary:
A triglyceride (TG, triacylglycerol, TAG, or triacylglyceride) is an ester derived from glycerol and three fatty acids. Triglycerides are the main constituents of body fat in humans and other animals, as well as vegetable fat. They are also present in the blood to enable the bidirectional transference of adipose fat and blood glucose from the liver, and are a major component of human skin oils (Wikipedia). De novo biosynthesis of triglycerides is also known as the phosphatidic acid pathway, and it is mainly associated with the liver and adipose tissue. All membrane-localized enzymes are coloured dark green in the image. First, dihydroxyacetone phosphate (or glycerone phosphate) from glycolysis is used by the cytosolic enzyme glycerol-3-phosphate dehydrogenase [NAD(+)] to synthesize sn-glycerol 3-phosphate. Second, the mitochondrial outer membrane enzyme glycerol-3-phosphate acyltransferase esterifies an acyl-group to the sn-1 position of sn-glycerol 3-phosphate to form 1-acyl-sn-glycerol 3-phosphate (lysophosphatidic acid or LPA). The next three steps are localized to the endoplasmic reticulum membrane. The enzyme 1-acyl-sn-glycerol-3-phosphate acyltransferase converts LPA into phosphatidic acid (1,2-diacyl-sn-glycerol 3-phosphate) by esterifying an acyl-group to the sn-2 position of the glycerol backbone. Next, magnesium-dependent phosphatidate phosphatase catalyzes the conversion of phosphatidic acid into diacylglycerol. Last, the enzyme diacylglycerol O-acyltransferase synthesizes triacylglycerol from diacylglycerol and a fatty acyl-CoA.

Pathway: De Novo Triacylglycerol Biosynthesis TG(8:0/14:0/i-12:0) (SMP0110105, PW111148)